AGORA2 Enterococcus faecalis TX0630: Phenylalanine metabolism
Organism: Enterococcus faecalis TX0630
13 reactions and 15 genes.

reaction | equation | compartment | EC | gene rule | PMID
DDPA: 3-deoxy-D-arabino-heptulosonate 7-phosphate synthetase | D-Erythrose 4-phosphate + Water + Phosphoenolpyruvate => 2-Dehydro-3-deoxy-D-arabino-heptonate 7-phosphate + hydrogenphosphate | cytosol | 4.1.2.15 | HMPREF9511_RS14575 and unknown genes | -
DHQS: 3-dehydroquinate synthase | 2-Dehydro-3-deoxy-D-arabino-heptonate 7-phosphate => 3-Dehydroquinate + hydrogenphosphate | cytosol | 4.2.3.4 | WP_002357583.1 or HMPREF9511_RS14570 | -
DHQTi: 3-dehydroquinate dehydratase, irreversible | 3-Dehydroquinate => 3-Dehydroshikimate + Water | cytosol | 4.2.1.10 | HMPREF9511_RS13780 | -
SHK3Dr: shikimate dehydrogenase | 3-Dehydroshikimate + proton + Nicotinamide adenine dinucleotide phosphate - reduced <=> Nicotinamide adenine dinucleotide phosphate + Shikimate | cytosol | 1.1.1.25 | HMPREF9511_RS14580 or WP_002357585.1 | -
SHKK: shikimate kinase | ATP + Shikimate => ADP + proton + Shikimate 5-phosphate | cytosol | 2.7.1.71 | 749508.3.2039_1.peg | -
PSCVT: 3-phosphoshikimate 1-carboxyvinyltransferase | Phosphoenolpyruvate + Shikimate 5-phosphate <=> 5-O-(1-Carboxyvinyl)-3-phosphoshikimate + hydrogenphosphate | cytosol | 2.5.1.19 | 749508.3.2040.peg | -
CHORS: chorismate synthase | 5-O-(1-Carboxyvinyl)-3-phosphoshikimate => chorismate + hydrogenphosphate | cytosol | 4.2.3.5 | 749508.3.2042.peg | -
CHORM: chorismate mutase | chorismate => Prephenate | cytosol | 5.4.99.5 | 749508.3.452_10.peg | -
LARGNAT: L-arogenate:2-oxoglutarate aminotransferase | L-Arogenate + Oxaloacetate <=> L-aspartate + Prephenate | cytosol | 2.6.1.57 | 749508.3.1054_21.peg or 749508.3.2405_21.peg or 749508.3.2633_21.peg | -
PPNDH: prephenate dehydratase | proton + Prephenate => Carbon dioxide + Water + keto-phenylpyruvate | cytosol | 4.2.1.51 | 749508.3.2038_13.peg | -
PHETA1: Phenylalanine Transaminase | 2-Oxoglutarate + L-phenylalanine <=> L-glutamate + keto-phenylpyruvate | cytosol | 2.6.1.1, 2.6.1.42, 2.6.1.5, 2.6.1.57, 2.6.1.58, 2.6.1.9 | 749508.3.1054_21.peg or 749508.3.2405_21.peg or 749508.3.2633_21.peg | -
PHPDC: Phenylpyruvate decarboxylase | proton + keto-phenylpyruvate => Carbon dioxide + phenylacetaldehyde | cytosol | - | WP_002380142.1 | -
PADCL: phenylacrylic acid decarboxylase | trans-4-coumarate + proton <=> 4-Vinylphenol + Carbon dioxide | cytosol | - | WP_002380142.1 | -